A KEGG organism pathway
Organism: Actinokineospora auranticolor (Prokaryotes > Bacteria > Actinomycetota > Actinokineospora)
The steps and any description are KEGG's general ones. This genome's genes are matched to them by orthology.
Only part of this genome's gene assignments is listed here.

## Reactions
Nitrate => Nitrite. Nitrite + Acceptor + H2O <=> Nitrate + Reduced acceptor (R00798, EC 1.7.99.-). Catalysed by nitrate reductase / nitrite oxidoreductase, beta subunit: narH (V5P93_002977), narH (V5P93_004675); nitrate reductase gamma subunit: narI (V5P93_002975), narI (V5P93_004673).
Nitrate => Nitrite. Nitrate + Hydroquinone <=> Nitrite + Quinone + H2O (R09497, EC 1.7.5.1). Catalysed by nitrate reductase / nitrite oxidoreductase, beta subunit: narH; nitrate reductase gamma subunit: narI.

This pathway is Nitrogen cycle - Actinokineospora auranticolor.
KEGG pathway aaur01310
Class: Pathway map

This map is essentially the same as map00910 Nitrogen metabolism, but an emphasis here is how chemical compounds are transformed as a biogeochemical cycle and how different microorganisms are involved in specific transformation processes represented by KEGG module M numbers. They include: nitrogen fixation of converting atmospheric nitrogen to ammonia by diazotrophs, such as Rhizobium and Klebsiella, nitrification or oxidation of ammonia to nitrite and nitrate by denitrifying bacteria, such as Nitrosospira, denitrification or reduction of nitrate ultimately to molecular nitrogen by denitrifying bacteria, such as Pseudomonas, dissimilatory nitrate reduction from nitrate to ammonia by many bacteria including Enterobacteria, and annamox or anaerobic ammonium oxidation for conversion of nitrite and ammonium ion directly to molecular nitrogen by certain Planctomycetota. In the nitrogen cycle, eukaryotes are involved only in the energy-consuming assimilatory nitrate reduction. More details of organism groups responsible for each transformation step can be viewed from Taxonomy mapping.
